ubiquinol-8 biosynthesis (eukaryotic) in Novosphingobium sp. PC22D
Subsystem of 1962403.0 (lanl/friendlyNets), a genome-scale metabolic model of Novosphingobium sp. PC22D. It holds 3 reactions.
The model file names no subsystems; reactions are grouped by the subsystem or pathway that their identifiers have in BiGG, VMH, KEGG or MetaCyc, so a group may be only a fragment of its pathway.

1. RXN-9277, EC 1.14.13.-
   NADPH + O2 + H+ + 3-Octaprenyl-4-hydroxybenzoate -> 3,4-dihydroxy-5-all-trans-octaprenylbenzoate + H2O + NADP  (cytosol)

2. 3-octaprenyl-4,5-dihydroxybenzoate methyltransferase, EC 2.1.1.114
   S-Adenosyl-L-methionine + 3,4-dihydroxy-5-all-trans-octaprenylbenzoate -> S-Adenosyl-homocysteine + H+ + 3-(3,7,11,15,19,23-octamethyltetracosa-2,6,10,14,18,22-hexaenyl) -4-hydroxy-5-methoxy-benzoic acid  (cytosol)

3. RXN-9283, EC 4.1.1.-
   3-(3,7,11,15,19,23-octamethyltetracosa-2,6,10,14,18,22-hexaenyl) -4-hydroxy-5-methoxy-benzoic acid + H+ -> CO2 + 2-Octaprenyl-6-methoxyphenol  (cytosol)